Reactions with no subsystem in Bifidobacterium callitrichos (part 2 of 2)
Subsystem of 762209.0 (lanl/friendlyNets), a genome-scale metabolic model of Bifidobacterium callitrichos. It holds 192 reactions and 169 genes.

92. Maltodextrin glucosidase (maltopentaose) (rxn08934_c0)
   Maltopentaose + H2O ⇌ Maltotetraose + D-Glucose  (cytosol)
   Genes: EMB92_RS07190 [WP_150394337.1] or EMB92_RS00255 [WP_150393393.1]

93. Maltodextrin glucosidase (maltohexaose) (rxn08935_c0)
   H2O + Maltohexaose ⇌ D-Glucose + Maltopentaose  (cytosol)
   Genes: EMB92_RS07190 [WP_150394337.1] or EMB92_RS00255 [WP_150393393.1]

94. Maltodextrin glucosidase (maltotetraose) (rxn08933_c0)
   H2O + Maltotetraose ⇌ D-Glucose + Amylotriose  (cytosol)
   Genes: EMB92_RS07075 [WP_150394270.1]

95. D-glucose aldose-ketose-isomerase (rxn00223_c0), EC 5.3.1.5
   D-Glucose ⇌ D-Fructose  (cytosol)
   Genes: xylA [WP_150394516.1]

96. ATP:D-fructose 6-phosphotransferase (rxn00547_c0), EC 2.7.1.1, 2.7.1.4
   D-Fructose + ATP → ADP + H+ + D-fructose-6-phosphate  (cytosol)
   Genes: EMB92_RS07165 [WP_043167027.1]

97. D-glucose-6-phosphate aldose-ketose-isomerase (rxn00558_c0), EC 5.3.1.9
   D-glucose-6-phosphate ⇌ D-fructose-6-phosphate  (cytosol)
   Genes: pgi [WP_043166947.1]

98. Maltodextrin glucosidase (maltoheptaose) (rxn08936_c0)
   Maltoheptaose + H2O ⇌ D-Glucose + Maltohexaose  (cytosol)
   Genes: EMB92_RS07075 [WP_150394270.1]

99. Amylomaltase (maltohexaose) (rxn08129_c0), EC 2.4.1.25
   Maltose + Maltohexaose ⇌ D-Glucose + Maltoheptaose  (cytosol)
   Genes: malQ [WP_150393995.1] or malQ [WP_150394659.1]

100. Maltodextrin phosphorylase (maltohexaose) (rxn08942_c0)
   Phosphate + Maltohexaose ⇌ Glucose-1-phosphate + Maltopentaose  (cytosol)
   Genes: EMB92_RS06565 [WP_140445323.1]

101. Maltodextrin phosphorylase (maltopentaose) (rxn08941_c0)
   Phosphate + Maltopentaose ⇌ Glucose-1-phosphate + Maltotetraose  (cytosol)
   Genes: EMB92_RS06565 [WP_140445323.1]

102. 1,4-alpha-glucan-branching enzyme (rxn05740_c0)
   Glycogen + Phosphate ⇌ glycogen(n-1) + Glucose-1-phosphate  (cytosol)
   Genes: EMB92_RS06565 [WP_140445323.1]

103. Methyltransferase (rxn11944_c0), EC 2.1.1.-
   S-Adenosyl-L-methionine + Tetrahydropteroyltri-L-glutamate → S-Adenosyl-homocysteine + 5-Methyltetrahydropteroyltri-L-glutamate + H+  (cytosol)
   Genes: metE [WP_150393679.1]

104. S-adenosyl-L-methionine:(E)-prop-1-ene-1,2,3-tricarboxylate 2'-O-methyltransferase (rxn04016_c0), EC 2.1.1.144
   trans-Aconitate + S-Adenosyl-L-methionine ⇌ (E)-3-(Methoxycarbonyl)pent-2-enedioate + S-Adenosyl-homocysteine  (cytosol)
   Genes: EMB92_RS01210 [WP_150393515.1]

105. CDP-diacylglycerol synthetase (n-C14:1) (rxn08308_c0), EC 2.7.7.41
   1,2-ditetradec-7-enoyl-sn-glycerol 3-phosphate + CTP → CDP-1,2-ditetradec-7-enoylglycerol + PPi + H+  (cytosol)
   Genes: EMB92_RS00960 [WP_107044036.1]

106. dihydroorotic acid (menaquinone-8) (rxn08336_c0), EC 1.3.3.1
   S-Dihydroorotate + Menaquinone 8 → Orotate + Menaquinol 8  (cytosol)
   Genes: EMB92_RS05540 [WP_150394065.1]

107. NAD kinase (dTTP) (rxn10060_c0), EC 2.7.1.23
   TTP + NAD → dTDP + NADP + H+  (cytosol)
   Genes: EMB92_RS07910 [WP_150394426.1]

108. methionyl aminopeptidase (rxn12638_c0)
   gly-pro-L + H2O → Glycine + L-Proline  (cytosol)
   Genes: pepN [WP_150393776.1] or map [WP_043164943.1]

109. FACOAL150(anteiso) (rxn05248_c0), EC 6.2.1.3
   fa4 + ATP + CoA → fa4coa + PPi + AMP  (cytosol)
   Genes: EMB92_RS11005 [WP_150394963.1] or EMB92_RS00925 [WP_150393473.1] or EMB92_RS02215 [WP_150393631.1] or EMB92_RS02210 [WP_150393630.1]

110. isotetradecanoyl-phosphatidate cytidylyltransferase (rxn10222_c0), EC 2.7.7.41
   1,2-diisotetradecanoyl-sn-glycerol 3-phosphate + CTP → CDP-1,2-diisotetradecanoylglycerol + PPi + H+  (cytosol)
   Genes: EMB92_RS00960 [WP_107044036.1]

111. lactate oxidation (rxn08792_c0), EC 1.1.2.3
   L-Lactate + Ubiquinone-8 → Ubiquinol-8 + Pyruvate  (cytosol)
   Genes: EMB92_RS02335 [WP_150393645.1] or EMB92_RS07325 [WP_043165480.1]

112. Undecaprenyl-diphospho-N-acetylmuramoyl-(N-acetylglucosamine)- (rxn03406_c0), EC 6.3.1.2
   Undecaprenyl-diphospho-N-acetylmuramoyl-(N-acetylglucosamine)-L-alanyl-D-glutamyl-L-lysyl-D-alanyl-D-alanine + ATP + NH3 → Undecaprenyl-diphospho-N-acetylmuramoyl-(N-acetylglucosamine)-L-alanyl-D-glutaminyl-L-lysyl-D-alanyl-D-alanine + ADP + Phosphate + H+  (cytosol)
   Genes: glnA [WP_043166424.1] or glnA [WP_150394462.1]

113. guanylate kinase (GMP:dATP) (rxn09562_c0)
   dATP + H+ + GMP ⇌ dADP + GDP  (cytosol)
   Genes: WP_150393934.1

114. Isomaltose 6-alpha-D-glucanohydrolase (rxn01259_c0), EC 3.2.1.10
   Brachiose + H2O → 2 D-Glucose  (cytosol)
   Genes: EMB92_RS07075 [WP_150394270.1]

115. RNA transcription (rxn13784_c0)
   → RNA transcription  (cytosol)
   Genes: (EMB92_RS08790 [WP_150394555.1] or rpoB [WP_043165114.1]) and rnpA [WP_150394230.1] and rnc [WP_150394929.1] and EMB92_RS01765 [WP_043163854.1] and EMB92_RS04810 [WP_043164471.1] and (EMB92_RS08790 [WP_150394555.1] or rpoB [WP_043165114.1]) and nusA [WP_107043727.1]

116. murein D,D-carboxypeptidase (murein5p4p) (periplasm) (rxn08893_c0), EC 3.4.16.4
   two linked disacharide pentapeptide and tetrapeptide murein units (uncrosslinked, middle of chain) + H2O ⇌ D-Alanine + two linked disacharide tetrapeptide murein units (uncrosslinked, middle of chain)  (cytosol)
   Genes: WP_223847567.1 or EMB92_RS04090 [WP_150393846.1]

117. murein D,D-carboxypeptidase (murein5px4p) (periplasm) (rxn08890_c0), EC 3.4.16.4
   two disacharide linked murein units, pentapeptide crosslinked tetrapeptide (A2pm->D-ala) (middle of chain) + H2O ⇌ D-Alanine + two disacharide linked murein units, tetrapeptide corsslinked tetrapeptide (A2pm->D-ala) (middle of chain)  (cytosol)
   Genes: WP_223847567.1 or EMB92_RS04090 [WP_150393846.1]

118. D-alanine-poly(phosphoribitol) ligase (rxn10191_c0), EC 6.1.1.13
   45 ATP + 45 D-Alanine + Prenol-45n teichoic acid → Prenol-45n teichoic acid-alanine substituted + 45 PPi + 45 AMP + 90 H+  (cytosol)

119. stearoyl-lipoteichoic acid synthesis (n=24), unlinked, D-alanine substituted (rxn10318_c0)
   24 ATP + 24 D-Alanine + Stearoyllipoteichoic acid (n=24), linked, unsubstituted → 24 PPi + 24 AMP + 48 H+ + Stearoyllipoteichoic acid (n=24), linked, D-alanine substituted  (cytosol)

120. murein D,D-endopeptidase (murein4px4p) (periplasm) (rxn08895_c0)
   two disacharide linked murein units, tetrapeptide corsslinked tetrapeptide (A2pm->D-ala) (middle of chain) + H2O ⇌ two linked disacharide tetrapeptide murein units (uncrosslinked, middle of chain)  (cytosol)
   Genes: WP_223847567.1 or EMB92_RS04090 [WP_150393846.1]

121. alpha-N-arabinofuranosidase (rxn09988_c0), EC 3.2.1.55
   Arabinan + 2 H2O → 3 L-Arabinose  (cytosol)
   Genes: EMB92_RS09525 [WP_150394695.1]

122. Lysophospholipase L1 (2-acylglycerophosphotidate, n-C14:1) (periplasm) (rxn08798_c0), EC 3.1.1.5
   1-tetradec-7-enoyl-sn-glycerol 3-phosphate + H2O → tetradecenoate + 2 H+ + Glycerol-3-phosphate  (cytosol)
   Genes: EMB92_RS06485 [WP_150394204.1]

123. CDP-diacylglycerol synthetase (n-C12:0) (rxn08306_c0), EC 2.7.7.41
   1,2-didodecanoyl-sn-glycerol 3-phosphate + CTP → CDP-1,2-didodecanoylglycerol + PPi + H+  (cytosol)
   Genes: EMB92_RS00960 [WP_107044036.1]

124. aminopeptidase (rxn12643_c0), EC 3.4.13.18
   Ala-Leu + H2O → L-Alanine + L-Leucine  (cytosol)
   Genes: pepN [WP_150393776.1] or map [WP_043164943.1]

125. FACOAL170(anteiso) (rxn05251_c0), EC 6.2.1.3
   fa12 + ATP + CoA → fa12coa + PPi + AMP  (cytosol)
   Genes: EMB92_RS11005 [WP_150394963.1] or EMB92_RS00925 [WP_150393473.1] or EMB92_RS02215 [WP_150393631.1] or EMB92_RS02210 [WP_150393630.1]

126. Protein biosynthesis (rxn13782_c0)
   → Protein biosynthesis  (cytosol)
   Genes: rplK [WP_043165768.1] or (hisS [WP_263390628.1] and lysS [WP_150393875.1] and metG [WP_150394674.1] and rpsR [WP_093961239.1] and cysS [WP_150394932.1] and rplJ [WP_043164609.1] and rplB [WP_150393984.1] and rpmA [WP_107043764.1] and rpmD [WP_043164486.1] and rplR [WP_043164490.1] and rpsB [WP_043164087.1] and (rpsN [WP_043167078.1] or EMB92_RS04875 [WP_003814530.1]) and rplT [WP_043164318.1] and thrS [WP_107043202.1] and rpsM [WP_003808138.1] and rpsI [WP_150393994.1] and aspS [WP_150394385.1] and rplP [WP_043164509.1] and (rpmF [WP_081887263.1] or rpmF [WP_150393733.1]) and rpmI [WP_043164320.1] and rpsS [WP_003814508.1] and rpsJ [WP_003827292.1] and gatA [WP_150394755.1] and rplM [WP_043164549.1] and rplC [WP_043164521.1] and valS [WP_150394769.1] and tyrS [WP_150394432.1] and argS [WP_150394787.1] and rplN [WP_043164503.1] and gatB [WP_150394756.1] and rpmH [WP_043166247.1] and rplI [WP_107043822.1] and trpS [WP_043166651.1] and rplW [WP_043164517.1] and gatC [WP_043167208.1] and rplE [WP_043164500.1] and ileS [WP_150393810.1] and rplO [WP_043164484.1] and rplS [WP_043166952.1] and rplD [WP_043164519.1] and leuS [WP_150393599.1] and (rpmG [WP_043167080.1] or rpmG [WP_007053013.1]) and alaS [WP_150393449.1] and rpsC [WP_043164511.1] and fmt [WP_150394491.1] and rpsT [WP_043163770.1] and rpsQ [WP_043164504.1] and rpsP [WP_150394934.1] and rplA [WP_043165766.1] and rplF [WP_150393983.1] and rpsH [WP_043164495.1] and rpsF [WP_043167353.1] and (rpmJ [WP_043164480.1] or ykgO [WP_043167076.1]) and rpsG [WP_043167139.1] and pheT [WP_150394442.1] and rpsO [WP_043164734.1] and rpsE [WP_043164488.1] and rplQ [WP_107043731.1] and rpsD [WP_043164149.1] and WP_150394080.1 and rpmE [WP_043164901.1] and (rpmB [WP_043167117.1] or rpmB [WP_043166896.1]) and rpsL [WP_003825774.1] and WP_107043402.1 and rpsK [WP_043164473.1] and rplV [WP_107043735.1] and serS [WP_043167619.1] and rpmC [WP_043164506.1] and rplU [WP_043165782.1] and rplX [WP_043164502.1]) or rplL [WP_043164607.1] or EMB92_RS02130 [WP_107043590.1]

127. fatty-acid-CoA thioesterase (tetradecenoate) (rxn08442_c0)
   Tetradecenoyl-CoA + H2O → CoA + 2 H+ + tetradecenoate  (cytosol)
   Genes: EMB92_RS04055 [WP_150393840.1]

128. polyphosphate kinase (rxn09176_c0), EC 2.7.4.1
   ATP + Phosphate ⇌ ADP + PPi  (cytosol)
   Genes: EMB92_RS05900 [WP_150394113.1]

129. dTDP-6-deoxy-L-mannose:NADP+ 4-oxidoreductase (rxn03269_c0), EC 1.1.1.133
   GDP-L-rhamnose + NADP ⇌ GDP-4-oxo-L-rhamnose + NADPH + H+  (cytosol)
   Genes: EMB92_RS06100 [WP_150394143.1]

130. Octodecanoyl-ACP:NADP+ oxidoreductase (A-specific) (rxn05463_c0), EC 1.3.1.0
   trans-Octodec-2-enoyl-ACP + NADPH + H+ → Octodecanoyl-ACP + NADP  (cytosol)
   Genes: EMB92_RS05380 [WP_150394040.1]

131. CDP-diacylglycerol synthetase (n-C16:1) (rxn08310_c0), EC 2.7.7.41
   1,2-dihexadec-9-enoyl-sn-glycerol 3-phosphate + CTP → CDP-1,2-dihexadec-9-enoylglycerol + PPi + H+  (cytosol)
   Genes: EMB92_RS00960 [WP_107044036.1]

132. anteisopentadecanoyl-phosphatidate cytidylyltransferase (rxn10224_c0), EC 2.7.7.41
   1,2-dianteisopentadecanoyl-sn-glycerol 3-phosphate + CTP → PPi + H+ + CDP-1,2-dianteisopentadecanoylglycerol  (cytosol)
   Genes: EMB92_RS00960 [WP_107044036.1]

133. Lysophospholipase L2 (2-acylglycerophosphoglycerol, n-C14:1) (rxn08847_c0), EC 3.1.1.5
   2-Acyl-sn-glycero-3-phosphoglycerol tetradec-7-enoyl + H2O → H+ + Glycerophosphoglycerol + tetradecenoate  (cytosol)
   Genes: EMB92_RS06485 [WP_150394204.1]

134. NADH:hydrogen-peroxide oxidoreductase (rxn00066_c0), EC 1.11.1.1
   NADH + H2O2 + H+ → 2 H2O + NAD  (cytosol)
   Genes: ahpC [WP_043166665.1] or EMB92_RS06630 [WP_150394217.1]

135. 1-Deoxy-D-xylulose kinase (rxn08380_c0), EC 2.7.1.-
   1-Deoxy-D-xylulose + ATP → ADP + H+ + 1-deoxy-D-xylulose5-phosphate  (cytosol)
   Genes: EMB92_RS08490 [WP_150394512.1]

136. Maltodextrin glucosidase (dextrin) (rxn09989_c0)
   Dextrin + 5 H2O → 6 D-Glucose  (cytosol)
   Genes: EMB92_RS07075 [WP_150394270.1]

137. 3-Phospho-D-glyceroyl phosphate phosphohydrolase (rxn01103_c0), EC 3.6.1.7
   H2O + 1,3-Bisphospho-D-glycerate → Phosphate + H+ + 3-Phosphoglycerate  (cytosol)
   Genes: EMB92_RS05965 [WP_150394123.1]

138. myristoyl-CoA hydrolase (rxn08441_c0), EC 3.1.2.2
   Myristoyl-CoA + H2O → CoA + H+ + Myristic acid  (cytosol)
   Genes: EMB92_RS04055 [WP_150393840.1]

139. Arbutin 6-phosphate glucohydrolase (rxn08025_c0), EC 3.2.1.86
   H2O + Arbutin-6P ⇌ D-glucose-6-phosphate + Quinol  (cytosol)
   Genes: EMB92_RS02510 [WP_150393667.1]

140. 1-octadec-7-enoyl-sn-glycerol 3-phosphate O-acyltransferase (n-C18:1) (rxn08089_c0), EC 2.3.1.51
   Octadecenoyl-ACP + H+ + 1-octadec-11-enoyl-sn-glycerol 3-phosphate → 1,2-dioctadec-11-enoyl-sn-glycerol 3-phosphate + ACP  (cytosol)
   Genes: EMB92_RS05515 [WP_150394061.1] or EMB92_RS01785 [WP_043163848.1]

141. CDP-diacylglycerol synthetase (n-C18:1) (rxn08312_c0), EC 2.7.7.41
   CTP + 1,2-dioctadec-11-enoyl-sn-glycerol 3-phosphate → PPi + H+ + CDP-1,2-dioctadec-11-enoylglycerol  (cytosol)
   Genes: EMB92_RS00960 [WP_107044036.1]

142. 6-phospho-beta-glucosidase (rxn09992_c0)
   H2O + Salicin-6P → D-glucose-6-phosphate + Saligenin  (cytosol)
   Genes: EMB92_RS02510 [WP_150393667.1]

143. anteisoheptadecanoyl-phosphatidate cytidylyltransferase (rxn10221_c0), EC 2.7.7.41
   1,2-dianteisoheptadecanoyl-sn-glycerol 3-phosphate + CTP → CDP-1,2-dianteisoheptadecanoylglycerol + PPi + H+  (cytosol)
   Genes: EMB92_RS00960 [WP_107044036.1]

144. 3-Oxooctodecanoyl-ACP:malonyl-[acyl-carrier-protein] C-acyltransferase (decarboxylating) (rxn05460_c0), EC 2.3.1.0
   hexadecanoyl-acp + Malonyl-acyl-carrierprotein- → CO2 + ACP + 3-Oxooctodecanoyl-ACP  (cytosol)
   Genes: EMB92_RS05380 [WP_150394040.1]

145. 3-Hydroxyoctodecanoyl-ACP:NADP+ oxidoreductase (rxn05461_c0), EC 1.1.1.0
   3-Oxooctodecanoyl-ACP + NADPH + H+ ⇌ 3-Hydroxyoctodecanoyl-ACP + NADP  (cytosol)
   Genes: EMB92_RS05380 [WP_150394040.1]

146. L-Lactate dehydrogenase (menaquinone) (rxn08793_c0), EC 1.1.2.3
   L-Lactate + Menaquinone 8 → Pyruvate + Menaquinol 8  (cytosol)
   Genes: EMB92_RS02335 [WP_150393645.1] or EMB92_RS07325 [WP_043165480.1]

147. Lysophospholipase L2 (2-acylglycerophosphoethanolamine, n-C14:1) (rxn08840_c0), EC 3.1.1.5
   2-Acyl-sn-glycero-3-phosphoethanolamine tetradec-7-enoyl + H2O → H+ + Glycerophosphoethanolamine + tetradecenoate  (cytosol)
   Genes: EMB92_RS06485 [WP_150394204.1]

148. FACOAL140(ISO) (rxn05247_c0), EC 6.2.1.3
   fa1 + ATP + CoA → fa1coa + PPi + AMP  (cytosol)
   Genes: EMB92_RS11005 [WP_150394963.1] or EMB92_RS00925 [WP_150393473.1] or EMB92_RS02215 [WP_150393631.1] or EMB92_RS02210 [WP_150393630.1]

149. CDP-diacylglycerol synthetase (n-C16:0) (rxn08309_c0), EC 2.7.7.41
   1,2-dihexadecanoyl-sn-glycerol 3-phosphate + CTP → PPi + H+ + CDP-1,2-dihexadecanoylglycerol  (cytosol)
   Genes: EMB92_RS00960 [WP_107044036.1]

150. Glycerone phosphate phosphohydrolase (alkaline optimum) (rxn00743_c0), EC 3.1.3.1, 3.1.3.2
   H2O + Glycerone-phosphate → Phosphate + Glycerone  (cytosol)
   Genes: phoA [WP_150394164.1]

151. FACOAL170(ISO) (rxn05252_c0), EC 6.2.1.3
   fa11 + ATP + CoA → fa11coa + PPi + AMP  (cytosol)
   Genes: EMB92_RS11005 [WP_150394963.1] or EMB92_RS00925 [WP_150393473.1] or EMB92_RS02215 [WP_150393631.1] or EMB92_RS02210 [WP_150393630.1]

152. Lysophospholipase L1 (2-acylglycerophosphoethanolamine, n-C18:0) (periplasm) (rxn08808_c0), EC 3.1.1.5
   H2O + H+ + L-2-Lysophosphatidylethanolamine → Glycerophosphoethanolamine + ocdca  (cytosol)
   Genes: EMB92_RS06485 [WP_150394204.1]

153. FACOAL150(ISO) (rxn05249_c0), EC 6.2.1.3
   fa3 + ATP + CoA → fa3coa + PPi + AMP  (cytosol)
   Genes: EMB92_RS11005 [WP_150394963.1] or EMB92_RS00925 [WP_150393473.1] or EMB92_RS02215 [WP_150393631.1] or EMB92_RS02210 [WP_150393630.1]

154. isopentadecanoyl-phosphatidate cytidylyltransferase (rxn10223_c0), EC 2.7.7.41
   1,2-diisopentadecanoyl-sn-glycerol 3-phosphate + CTP → PPi + H+ + CDP-1,2-diisopentadecanoylglycerol  (cytosol)
   Genes: EMB92_RS00960 [WP_107044036.1]

155. 3-Hydroxy-2-methylpropanoate:NAD+ oxidoreductase (rxn01480_c0), EC 1.1.1.31
   3-Hydroxyisobutyrate + NAD ⇌ 3-Oxo-2-methylpropanoate + NADH + H+  (cytosol)
   Genes: WP_223847499.1

156. Dihydrolipoamide:NAD+ oxidoreductase (rxn01241_c0), EC 1.8.1.4
   Dihydrolipoamide + NAD ⇌ Lipoamide + NADH + H+  (cytosol)
   Genes: EMB92_RS08095 [WP_150394449.1]

157. Lysophospholipase L2 (2-acylglycerophosphotidate, n-C14:1) (rxn08819_c0), EC 3.1.1.5
   2-tetradec-7-enoyl-sn-glycerol 3-phosphate + H2O → 2 H+ + Glycerol-3-phosphate + tetradecenoate  (cytosol)
   Genes: EMB92_RS06485 [WP_150394204.1]

158. murein D,D-endopeptidase (murein4px4px4p) (periplasm) (rxn08898_c0)
   three disacharide linked murein units (tetrapeptide crosslinked tetrapeptide (A2pm->D-ala) & tetrapeptide corsslinked tetrapeptide (A2pm->D-ala)) (middle of chain) + H2O ⇌ three disacharide linked murein units (tetrapeptide crosslinked tetrapeptide (A2pm->D-ala), one uncrosslinked tetrapaptide) (middle of chain)  (cytosol)
   Genes: WP_223847567.1 or EMB92_RS04090 [WP_150393846.1]

159. 6-phospho-beta-D-glucosyl-(1->4)-D-glucose 6-phosphoglucohydrolase (rxn00608_c0), EC 3.2.1.86
   cellobiose 6-phoshate + H2O → D-Glucose + D-glucose-6-phosphate  (cytosol)
   Genes: EMB92_RS02510 [WP_150393667.1]

160. Undecaprenyl-diphospho-N-acetylmuramoyl-(N-acetylglucosamine)- (rxn03409_c0), EC 6.3.1.2
   ATP + NH3 + Undecaprenyl-diphospho-N-acetylmuramoyl--N-acetylglucosamine-L-ala-D-glu-meso-2-6-diaminopimeloyl-D-ala-D-ala → Undecaprenyl-diphospho-N-acetylmuramoyl-(N-acetylglucosamine)-L-alanyl-D-glutaminyl-meso-2,6-diaminopimeloyl-D-alanyl-D-alanine + ADP + Phosphate + H+  (cytosol)
   Genes: glnA [WP_043166424.1] or glnA [WP_150394462.1]

161. 4-amino-2-methyl-5-phosphomethylpyrimidine synthetase (rxn08131_c0)
   H2O + NAD + AIR ⇌ NADH + 2 Formate + 4 H+ + 4-Amino-5-phosphomethyl-2-methylpyrimidine  (cytosol)
   Genes: WP_150393716.1

162. isoheptadecanoyl-phosphatidate cytidylyltransferase (rxn10220_c0), EC 2.7.7.41
   1,2-diisoheptadecanoyl-sn-glycerol 3-phosphate + CTP → PPi + H+ + CDP-1,2-diisoheptadecanoylglycerol  (cytosol)
   Genes: EMB92_RS00960 [WP_107044036.1]

163. polyphosphate kinase (rxn00104_c0), EC 2.7.4.1
   ATP + PPi + H+ ⇌ ADP + Triphosphate  (cytosol)
   Genes: EMB92_RS05900 [WP_150394113.1]

164. adenylate kinase (Inorganic triphosphate) (rxn10052_c0)
   Triphosphate + AMP ⇌ ADP + PPi  (cytosol)
   Genes: EMB92_RS04835 [WP_043164482.1]

165. (S)-2-Aceto-2-hydroxybutanoate pyruvate-lyase (carboxylating) (rxn03194_c0), EC 2.2.1.6
   2-Oxobutyrate + 2-Hydroxyethyl-ThPP ⇌ TPP + 2-Aceto-2-hydroxybutanoate  (cytosol)
   Genes: ilvN [WP_043166926.1] and EMB92_RS11175 [WP_150394930.1]

166. rxn04132 (rxn04132_c0)
   5-Hydroxyisourate + H2O → CO2 + H+ + (R)-Allantoin  (cytosol)

167. rxn04133 (rxn04133_c0)
   H2O + 5-Hydroxyisourate → CO2 + H+ + Allantoin  (cytosol)

168. Allantoin amidohydrolase (rxn01748_c0), EC 3.5.2.5
   Allantoin + H2O ⇌ Allantoate  (cytosol)
   Genes: allB [WP_223847588.1]

169. RXN-13329 (rxn23589_c0)
   NH3 + Glyoxalate → H2O + Iminoglycine  (cytosol)

170. rxn12008 (rxn12008_c0), EC 2.5.1.-
   all-trans-Heptaprenyl diphosphate + Isopentenyldiphosphate → PPi + H+ + Farnesylfarnesylgeraniol  (cytosol)

171. O-Succinylbenzoyl-CoA 1,4-dihydroxy-2-naphthoate-lyase (rxn02898_c0), EC 4.1.3.36
   Succinylbenzoyl-CoA → CoA + 1-4-Dihydroxy-2-naphthoate  (cytosol)

172. TECA4S (rxn10197_c0)
   30 UDP-N-acetyl-D-galactosamine + H2O + 30 UDP-glucose → 30 UDP + 30 H+ + 30 UMP + tcam  (cytosol)

173. stearoyl-UDP-glucosyltransferase (monoglucosyl) (rxn10282_c0)
   1,2-Diacyl-sn-glycerol dioctadecanoyl + UDP-glucose → Monoglucosyl-1,2 distearoylglycerol + UDP  (cytosol)

174. stearoyl-UDP-glucosyltransferase (diglucosyl) (rxn10273_c0)
   UDP-glucose + Monoglucosyl-1,2 distearoylglycerol → UDP + Diglucosyl-1,2 distearoylglycerol  (cytosol)

175. stearoyl-lipoteichoic acid synthesis (n=24), linked, unsubstituted (rxn10291_c0), EC 2.7.8.12
   24 CDPglycerol + Diglucosyl-1,2 distearoylglycerol → 24 CMP + 24 H+ + Stearoyllipoteichoic acid (n=24), linked, unsubstituted  (cytosol)

176. stearoyl-lipoteichoic acid synthesis (n=24), linked, N-acetylglucosamine substituted (rxn10309_c0), EC 2.7.8.-
   24 UDP-N-acetylglucosamine + Stearoyllipoteichoic acid (n=24), linked, unsubstituted → 24 UDP + Stearoyllipoteichoic acid (n=24), linked, N-acetyl-D-glucosamine  (cytosol)

177. stearoyl-lipoteichoic acid synthesis (n=24), linked, glucose substituted (rxn10300_c0), EC 2.4.1.52
   24 UDP-glucose + Stearoyllipoteichoic acid (n=24), linked, unsubstituted → 24 UDP + Stearoyllipoteichoic acid (n=24), linked, glucose substituted  (cytosol)

178. fumarate reductase (rxn08528_c0), EC 1.3.99.1
   Fumarate + 2-Demethylmenaquinol 8 → Succinate + 2-Demethylmenaquinone 8  (cytosol)

179. diacylglycerol kinase (n-C18:0) (rxn08299_c0), EC 2.7.1.107
   ATP + 1,2-Diacyl-sn-glycerol dioctadecanoyl → ADP + 1,2-dioctadecanoyl-sn-glycerol 3-phosphate  (cytosol)

180. CDP-diacylglycerol synthetase (n-C18:0) (rxn08311_c0), EC 2.7.7.41
   1,2-dioctadecanoyl-sn-glycerol 3-phosphate + CTP → CDP-1,2-dioctadecanoylglycerol + PPi + H+  (cytosol)
   Genes: EMB92_RS00960 [WP_107044036.1]

181. Adenosine 3',5'-bisphosphate 3'-phosphohydrolase (rxn00137_c0), EC 3.1.3.7
   H2O + Adenosine 3-5-bisphosphate → Phosphate + AMP  (cytosol)

182. CDP-glycerol:poly(glycerophosphate) glycerophosphotransferase (rxn10192_c0), EC 2.7.8.12
   45 CDPglycerol + N-Acetyl-beta-D-mannosaminyl-1,4-N-acetyl-D- glucosaminyldiphosphoundecaprenol → 45 CMP + 45 H+ + Prenol-45n teichoic acid  (cytosol)

183. Poly(glycerol-phosphate) alpha-glucosyltransferase (rxn10193_c0), EC 2.4.1.52
   Prenol-45n teichoic acid + 45 UDP-glucose → 45 UDP + Prenol-45n teichoic acid-glucose substituted  (cytosol)

184. CYSTATHIONASE-RXN (rxn19346_c0)
   H2O + (2R)-2-azaniumyl-4-{[(2R)-2-azaniumyl-2-carboxylatoethyl]sulfanyl}butanoate → L-Cysteine + L-Homoserine  (cytosol)

185. GLYCOLALD-DEHYDROG-RXN (rxn30685_c0)
   NAD + Glycolaldehyde → NADH + Glycolate  (cytosol)

186. RXN-7678 (rxn30917_c0)
   Chlorophyll b + NADP → 7(1)-Hydroxychlorophyll a + NADPH + O2  (cytosol)

187. biotin-carboxyl-carrier-protein:carbon-dioxide ligase (ADP-forming) (rxn06672_c0), EC 6.3.4.14
   H2CO3 + Holo-[carboxylase] + ATP → Carboxybiotin-carboxyl-carrier protein + ADP + Phosphate + H+  (cytosol)
   Genes: (EMB92_RS05390 [WP_150394042.1] or EMB92_RS10065 [WP_150394763.1]) and (EMB92_RS05390 [WP_150394042.1] or EMB92_RS10065 [WP_150394763.1])

188. Acetyl-CoA:carbon-dioxide ligase (ADP-forming) (rxn06673_c0), EC 6.4.1.2
   Acetyl-CoA + Carboxybiotin-carboxyl-carrier protein → Malonyl-CoA + Holo-[carboxylase]  (cytosol)
   Genes: EMB92_RS05385 [WP_150394041.1] and EMB92_RS05385 [WP_150394041.1]

189. sulphite reductase (rxn05902_c0), EC 1.8.7.1
   3 Oxidizedferredoxin + 3 H2O + H2S ⇌ 3 Reducedferredoxin + 6 H+ + Sulfite  (cytosol)
   Genes: EMB92_RS09085 [WP_150394627.1]

190. Ferredoxin:NADP+ oxidoreductase (rxn05937_c0), EC 1.18.1.2
   NADP + H+ + Reducedferredoxin ⇌ NADPH + Oxidizedferredoxin  (cytosol)
   Genes: EMB92_RS06915 [WP_190973596.1]

191. peptide-methionine:thioredoxin-disulfide S-oxidoreductase (rxn07438_c0), EC 1.8.4.12
   Peptide-L-methionine + H2O + trdox ⇌ Peptide-L-methionine (R)-S-oxide + trdrd  (cytosol)
   Genes: msrA [WP_150394199.1]

192. hydrogen peroxide reductase (thioredoxin) (rxn09296_c0), EC 1.11.1.-
   H2O2 + trdrd → 2 H2O + trdox  (cytosol)
   Genes: bcp [WP_150393616.1]